One subsystem of 1685.10 (emmamglass/ProbioticsAndWomensHealth), a genome-scale metabolic model of Bifidobacterium breve: 6 reactions and 5 genes.
The model file names no subsystems; reactions are grouped by the subsystem or pathway that their identifiers have in BiGG, VMH, KEGG or MetaCyc, so a group may be only a fragment of its pathway.
The model names genes by KEGG entries, such as mtv:RVBD_0781. These are probably homologs, not this organism's own genes.

1. 3,4-Dihydroxy-L-Phenylalanine:Oxygen 4,5-Oxidoreductase (Recyclizing), EC 1.13.11.-, 1.13.11.29
   L-Dopa + O2 -> 4-(L-Alanin-3-yl)-2-hydroxy-cis,cis-muconate 6-semialdehyde + H+  (cytosol)
   Genes: mtv:RVBD_0781

2. 3,4-Dihydroxyphenylglycolaldehyde Reductase, EC 1.1.1.1
   3,4-Dihydroxymandelaldehyde + NADH + H+ <-> 3,4-Dihydroxyphenylethyleneglycol + NAD  (cytosol)
   Genes: bbv:HMPREF9228_1699 or blo:BL1090

3. 3-(4-Hydroxyphenyl)pyruvate keto-enol-isomerase, EC 5.3.2.1
   p-hydroxyphenylpyruvate -> 4-Hydroxy-enol-phenylpyruvate  (cytosol)
   Genes: lfs:HFV01_17875

4. 5-Oxopent-3-ene-1,2,5-tricarboxylate carboxy-lyase, EC 4.1.1.68
   5-Carboxy-2-oxohept-3-enedioate + H+ -> 2-Hydroxyhepta-2,4-dienedioate + CO2  (cytosol)
   Genes: say:TPY_2464

5. rxn02885, EC 5.3.2.M1, 5.3.3.-
   2-Oxohept-3-enedioate <-> 2-Hydroxyhepta-2,4-dienedioate  (cytosol)
   Genes: say:TPY_2464

6. 4-Hydroxyphenylpyruvate:oxygen oxidoreductase (decarboxylating), EC 1.2.3.13
   2 p-hydroxyphenylpyruvate + O2 -> 2 4-Hydroxyphenylacetate + 2 CO2  (cytosol)

Genes: mtv:RVBD_0781, bbv:HMPREF9228_1699, blo:BL1090, lfs:HFV01_17875, say:TPY_2464

Subsystem: Tyrosine metabolism